EMBL GEMs Prevotella bergensis DSM 17361: Histidine metabolism
Organism: Prevotella bergensis DSM 17361
11 reactions and 8 genes.
The model file names no subsystems; reactions are grouped by the subsystem or pathway that their identifiers have in BiGG, VMH, KEGG or MetaCyc, so a group may be only a fragment of its pathway.

1. Allantoate amidinohydrolase  reversible (ALLTAHr), EC 3.5.3.4
   Allantoate + H2O <-> (-)-Ureidoglycolate + Urea  (cytosol)

2. Phosphoribosylpyrophosphate synthetase (PRPPS), EC 2.7.6.1
   ATP + Alpha-D-Ribose 5-phosphate <-> AMP + H+ + 5-Phospho-alpha-D-ribose 1-diphosphate  (cytosol)
   Genes: WP_007174071.1

3. ATP phosphoribosyltransferase (ATPPRT), EC 2.4.2.17
   ATP + 5-Phospho-alpha-D-ribose 1-diphosphate -> Diphosphate + 1-(5-Phosphoribosyl)-ATP  (cytosol)
   Genes: WP_007174085.1

4. Phosphoribosyl-ATP pyrophosphatase (PRATPP), EC 3.6.1.31
   H2O + 1-(5-Phosphoribosyl)-ATP -> H+ + Diphosphate + 1-(5-Phosphoribosyl)-AMP  (cytosol)
   Genes: WP_007172966.1

5. Phosphoribosyl-AMP cyclohydrolase (PRAMPC), EC 3.5.4.19
   H2O + 1-(5-Phosphoribosyl)-AMP -> 1-(5-Phosphoribosyl)-5-[(5-phosphoribosylamino)methylideneamino]imidazole-4-carboxamide  (cytosol)
   Genes: WP_007172966.1

6. 1-(5-phosphoribosyl)-5-[(5-phosphoribosylamino)methylideneamino)imidazole-4-carboxamide isomerase (PRMICI), EC 5.3.1.16
   1-(5-Phosphoribosyl)-5-[(5-phosphoribosylamino)methylideneamino]imidazole-4-carboxamide <-> 5-[(5-phospho-1-deoxyribulos-1-ylamino)methylideneamino]-1-(5-phosphoribosyl)imidazole-4-carboxamide  (cytosol)
   Genes: WP_007172968.1

7. Imidazole-glycerol-3-phosphate synthase (IG3PS), EC 4.1.3.-
   L-Glutamine + 5-[(5-phospho-1-deoxyribulos-1-ylamino)methylideneamino]-1-(5-phosphoribosyl)imidazole-4-carboxamide -> 5-Amino-1-(5-Phospho-D-ribosyl)imidazole-4-carboxamide + D-erythro-1-(Imidazol-4-yl)glycerol 3-phosphate + L-Glutamate + H+  (cytosol)
   Genes: WP_007172967.1

8. Imidazoleglycerol-phosphate dehydratase (IGPDH), EC 4.2.1.19
   D-erythro-1-(Imidazol-4-yl)glycerol 3-phosphate -> H2O + 3-(Imidazol-4-yl)-2-oxopropyl phosphate  (cytosol)
   Genes: WP_007172928.1

9. Histidinol-phosphate transaminase (HSTPT), EC 2.6.1.9
   L-Glutamate + 3-(Imidazol-4-yl)-2-oxopropyl phosphate -> 2-Oxoglutarate + L-Histidinol phosphate  (cytosol)
   Genes: WP_007174087.1

10. Histidinol-phosphatase (HISTP), EC 3.1.3.15
   H2O + L-Histidinol phosphate -> L-Histidinol + Phosphate  (cytosol)
   Genes: WP_007172928.1

11. Histidinol dehydrogenase (HISTD), EC 1.1.1.23
   H2O + L-Histidinol + 2 NAD+ -> 3 H+ + L-Histidine + 2 NADH  (cytosol)
   Genes: WP_007174086.1